One subsystem of AGORA2 Bifidobacterium breve NCFB 2258, a genome-scale metabolic model of Bifidobacterium breve NCFB 2258, version 2.01: 15 reactions.

1. Cobinamide adenyltransferase, EC 2.5.1.17
   ATP + Cobinamide + proton <=> Adenosyl cobinamide + triphosphate(5-)  (cytosol)
   MetaNetX MNXR81868

2. Adenosyl cobinamide kinase, EC 2.7.1.156
   Adenosyl cobinamide + ATP => Adenosyl cobinamide phosphate + ADP + proton  (cytosol)
   MetaNetX MNXR81559

3. Adenosyl cobinamide phosphate guanyltransferase, EC 2.7.1.156
   Adenosyl cobinamide phosphate + GTP + proton => Adenosine-GDP-cobinamide + Diphosphate  (cytosol)
   MetaNetX MNXR356

4. Adenosylcobalamin 5-phosphate synthase, EC 3.1.3.73
   Adenosine-GDP-cobinamide + N1-(alpha-D-ribosyl)-5,6-dimethylbenzimidazole => Adenosylcobalamin + GMP + proton  (cytosol)
   MetaNetX MNXR81563

5. cob(I)alamin adenosyltransferase, EC 2.5.1.17
   ATP + Cob(I)alamin + proton <=> Adenosylcobalamin + triphosphate(5-)  (cytosol)
   MetaNetX MNXR81874

6. precorrin-4 C11-methyltransferase, EC 2.1.1.133
   S-Adenosyl-L-methionine + cobalt-precorrin 4 => S-Adenosyl-L-homocysteine + cobalt-precorrin 5 + proton  (cytosol)
   MetaNetX MNXR68568

7. precorrin-5 C1-methyltransferase, EC 2.1.1.-
   S-Adenosyl-L-methionine + cobalt-precorrin 5 + Water => Acetaldehyde + S-Adenosyl-L-homocysteine + cobalt-precorrin 6 + proton  (cytosol)
   MetaNetX MNXR68569

8. Oxygen Independent coproporphyrinogen-III oxidase, EC 1.3.99.22
   2 S-Adenosyl-L-methionine + Coproporphyrinogen III => 2 Carbon dioxide + 2 5-Deoxyadenosine + 2 L-methionine + Protoporphyrinogen IX  (cytosol)
   MetaNetX MNXR1273

9. protoporphyrinogen oxidase (anaerobic), EC 1.3.3.4
   3 Fumarate + Protoporphyrinogen IX => Protoporphyrin + 3 Succinate  (cytosol)
   MetaNetX MNXR69778

10. cob(II)yrinic acid a,c-diamide reductase, EC 1.16.8.1
   2 Cob(II)yrinate a,c diamide + Nicotinamide adenine dinucleotide - reduced => 2 Cob(I)yrinate a,c diamide + proton + Nicotinamide adenine dinucleotide  (cytosol)
   MetaNetX MNXR71302

11. L threonine kinase, EC 2.7.1.177
   ATP + L-threonine => ADP + proton + L-Threonine O-3-phosphate  (cytosol)
   MetaNetX MNXR27465

12. alpha-ribazole 5-phosphate phosphatase, EC 3.1.3.-
   N1-(5-Phospho-alpha-D-ribosyl)-5,6-dimethylbenzimidazole + Water => hydrogenphosphate + N1-(alpha-D-ribosyl)-5,6-dimethylbenzimidazole  (cytosol)
   MetaNetX MNXR4671

13. uroporphyrinogen methyltransferase, EC 2.1.1.107
   2 S-Adenosyl-L-methionine + Uroporphyrinogen III => 2 S-Adenosyl-L-homocysteine + dihydrosirohydrochlorin + proton  (cytosol)
   MetaNetX MNXR5286

14. sirohydrochlorin dehydrogenase (NAD), EC 1.3.1.76, 2.1.1.107
   dihydrosirohydrochlorin + Nicotinamide adenine dinucleotide => proton + Nicotinamide adenine dinucleotide - reduced + sirohydrochlorin  (cytosol)
   MetaNetX MNXR69898

15. sirohydrochlorin ferrochelatase, EC 2.1.1.107, 1.3.1.76, 4.99.1.4
   Fe2+ + sirohydrochlorin => 3 proton + Siroheme  (cytosol)
   MetaNetX MNXR69900

Subsystem: Vitamin B12 metabolism